A KEGG organism pathway
Organism: Jeongeupia sp. HS-3 (Prokaryotes > Bacteria > Betaproteobacteria > Jeongeupia)
Projected from a reference pathway through KEGG orthologs, so not all of it need apply to this organism.

Reaction sequence 1
Step 1: Pyruvate => (S)-2-Acetolactate. (S)-2-Acetolactate + CO2 <=> 2 Pyruvate (R00226, EC 2.2.1.6). Catalysed by acetolactate synthase I/II/III large subunit: ilvI (JHS3_22080); acetolactate synthase I/III small subunit: ilvH (JHS3_22090).
Step 2: (S)-2-Acetolactate <=> 3-Hydroxy-3-methyl-2-oxobutanoic acid (R05071, EC 1.1.1.86). Catalysed by ketol-acid reductoisomerase: ilvC (JHS3_22100).
Step 3: 3-Hydroxy-3-methyl-2-oxobutanoic acid => (R)-2,3-Dihydroxy-3-methylbutanoate. (R)-2,3-Dihydroxy-3-methylbutanoate + NADP+ <=> 3-Hydroxy-3-methyl-2-oxobutanoic acid + NADPH + H+ (R04440, EC 1.1.1.86). Catalysed by ketol-acid reductoisomerase: ilvC.
Alternative to steps 2-3: (S)-2-Acetolactate => (R)-2,3-Dihydroxy-3-methylbutanoate. (R)-2,3-Dihydroxy-3-methylbutanoate + NADP+ <=> (S)-2-Acetolactate + NADPH + H+ (R04439, EC 1.1.1.86). Catalysed by ketol-acid reductoisomerase: ilvC.
Step 4: (R)-2,3-Dihydroxy-3-methylbutanoate => 3-Methyl-2-oxobutanoic acid. (R)-2,3-Dihydroxy-3-methylbutanoate <=> 3-Methyl-2-oxobutanoic acid + H2O (R04441, EC 4.2.1.9). Catalysed by dihydroxy-acid dehydratase: ilvD-1 (JHS3_31750).
Step 5: 3-Methyl-2-oxobutanoic acid <=> L-Valine. L-Valine + 2-Oxoglutarate <=> 3-Methyl-2-oxobutanoic acid + L-Glutamate (R01214, EC 2.6.1.42). Catalysed by branched-chain amino acid aminotransferase: ilvE (JHS3_17080).
Step 6: New starting compound: 2-Oxobutanoate => (S)-2-Aceto-2-hydroxybutanoate. Pyruvate + 2-Oxobutanoate <=> (S)-2-Aceto-2-hydroxybutanoate + CO2 (R08648, EC 2.2.1.6). Catalysed by acetolactate synthase I/II/III large subunit: ilvI; acetolactate synthase I/III small subunit: ilvH.
Step 7: (S)-2-Aceto-2-hydroxybutanoate <=> (R)-3-Hydroxy-3-methyl-2-oxopentanoate (R05069, EC 1.1.1.86). Catalysed by ketol-acid reductoisomerase: ilvC.
Step 8: (R)-3-Hydroxy-3-methyl-2-oxopentanoate => (R)-2,3-Dihydroxy-3-methylpentanoate. (R)-2,3-Dihydroxy-3-methylpentanoate + NADP+ <=> (R)-3-Hydroxy-3-methyl-2-oxopentanoate + NADPH + H+ (R05068, EC 1.1.1.86). Catalysed by ketol-acid reductoisomerase: ilvC.
Step 9: (R)-2,3-Dihydroxy-3-methylpentanoate => (S)-3-Methyl-2-oxopentanoic acid. (R)-2,3-Dihydroxy-3-methylpentanoate <=> (S)-3-Methyl-2-oxopentanoic acid + H2O (R05070, EC 4.2.1.9). Catalysed by dihydroxy-acid dehydratase: ilvD-1.
Step 10: (S)-3-Methyl-2-oxopentanoic acid <=> L-Isoleucine. L-Isoleucine + 2-Oxoglutarate <=> (S)-3-Methyl-2-oxopentanoic acid + L-Glutamate (R02199, EC 2.6.1.42). Catalysed by branched-chain amino acid aminotransferase: ilvE.

Reaction sequence 2
Step 1: L-Aspartate => 4-Phospho-L-aspartate. ATP + L-Aspartate <=> ADP + 4-Phospho-L-aspartate (R00480, EC 2.7.2.4). Catalysed by aspartate kinase: lysC (JHS3_03380).
Step 2: 4-Phospho-L-aspartate => L-Aspartate 4-semialdehyde. L-Aspartate 4-semialdehyde + Orthophosphate + NADP+ <=> 4-Phospho-L-aspartate + NADPH + H+ (R02291, EC 1.2.1.11). Catalysed by aspartate-semialdehyde dehydrogenase: asd (JHS3_29680).
Step 3: L-Aspartate 4-semialdehyde => (2S,4S)-4-Hydroxy-2,3,4,5-tetrahydrodipicolinate. L-Aspartate 4-semialdehyde + Pyruvate <=> (2S,4S)-4-Hydroxy-2,3,4,5-tetrahydrodipicolinate + H2O (R10147, EC 4.3.3.7). Catalysed by 4-hydroxy-tetrahydrodipicolinate synthase: dapA (JHS3_07850).
Step 4: (2S,4S)-4-Hydroxy-2,3,4,5-tetrahydrodipicolinate => 2,3,4,5-Tetrahydrodipicolinate. 2,3,4,5-Tetrahydrodipicolinate + NAD+ + H2O <=> (2S,4S)-4-Hydroxy-2,3,4,5-tetrahydrodipicolinate + NADH + H+ (R04198, EC 1.17.1.8). Catalysed by 4-hydroxy-tetrahydrodipicolinate reductase: dapB (JHS3_16260). Alternatively: 2,3,4,5-Tetrahydrodipicolinate + NADP+ + H2O <=> (2S,4S)-4-Hydroxy-2,3,4,5-tetrahydrodipicolinate + NADPH + H+ (R04199, EC 1.17.1.8). Catalysed by 4-hydroxy-tetrahydrodipicolinate reductase: dapB.
Step 5: 2,3,4,5-Tetrahydrodipicolinate => N-Succinyl-2-L-amino-6-oxoheptanedioate. Succinyl-CoA + 2,3,4,5-Tetrahydrodipicolinate + H2O <=> CoA + N-Succinyl-2-L-amino-6-oxoheptanedioate (R04365, EC 2.3.1.117). Catalysed by 2,3,4,5-tetrahydropyridine-2,6-dicarboxylate N-succinyltransferase: dapD (JHS3_09960).
Step 6: N-Succinyl-2-L-amino-6-oxoheptanedioate => N-Succinyl-LL-2,6-diaminoheptanedioate. N-Succinyl-LL-2,6-diaminoheptanedioate + 2-Oxoglutarate <=> N-Succinyl-2-L-amino-6-oxoheptanedioate + L-Glutamate (R04475, EC 2.6.1.17). Catalysed by N-succinyldiaminopimelate aminotransferase: JHS3_09970.
Step 7: N-Succinyl-LL-2,6-diaminoheptanedioate => LL-2,6-Diaminoheptanedioate. N-Succinyl-LL-2,6-diaminoheptanedioate + H2O <=> Succinate + LL-2,6-Diaminoheptanedioate (R02734, EC 3.5.1.18). Catalysed by succinyl-diaminopimelate desuccinylase: dapE (JHS3_08550).
Step 8: LL-2,6-Diaminoheptanedioate <=> meso-2,6-Diaminoheptanedioate (R02735, EC 5.1.1.7). Catalysed by diaminopimelate epimerase: dapF (JHS3_21040).
Step 9: meso-2,6-Diaminoheptanedioate => L-Lysine. meso-2,6-Diaminoheptanedioate <=> L-Lysine + CO2 (R00451, EC 4.1.1.20). Catalysed by diaminopimelate decarboxylase: lysA (JHS3_14350).

Reaction sequence 3
Step 1: 5-Phospho-alpha-D-ribose 1-diphosphate => 1-(5-Phospho-D-ribosyl)-ATP. 1-(5-Phospho-D-ribosyl)-ATP + Diphosphate <=> ATP + 5-Phospho-alpha-D-ribose 1-diphosphate (R01071, EC 2.4.2.17). Catalysed by ATP phosphoribosyltransferase: hisG (JHS3_29120); ATP phosphoribosyltransferase regulatory subunit: hisZ (JHS3_13810).
Step 2: 1-(5-Phospho-D-ribosyl)-ATP => Phosphoribosyl-AMP. 1-(5-Phospho-D-ribosyl)-ATP + H2O <=> Phosphoribosyl-AMP + Diphosphate (R04035, EC 3.6.1.31). Catalysed by phosphoribosyl-ATP pyrophosphohydrolase: hisE (JHS3_28920).
Step 3: Phosphoribosyl-AMP => 5-(5-Phospho-D-ribosylaminoformimino)-1-(5-phosphoribosyl)-imidazole-4-carboxamide. Phosphoribosyl-AMP + H2O <=> 5-(5-Phospho-D-ribosylaminoformimino)-1-(5-phosphoribosyl)-imidazole-4-carboxamide (R04037, EC 3.5.4.19). Catalysed by phosphoribosyl-AMP cyclohydrolase: hisI (JHS3_28910).
Step 4: 5-(5-Phospho-D-ribosylaminoformimino)-1-(5-phosphoribosyl)-imidazole-4-carboxamide <=> N-(5'-Phospho-D-1'-ribulosylformimino)-5-amino-1-(5''-phospho-D-ribosyl)-4-imidazolecarboxamide (R04640, EC 5.3.1.16). Catalysed by phosphoribosylformimino-5-aminoimidazole carboxamide ribotide isomerase: hisA (JHS3_28890).
Step 5: N-(5'-Phospho-D-1'-ribulosylformimino)-5-amino-1-(5''-phospho-D-ribosyl)-4-imidazolecarboxamide => D-erythro-1-(Imidazol-4-yl)glycerol 3-phosphate. N-(5'-Phospho-D-1'-ribulosylformimino)-5-amino-1-(5''-phospho-D-ribosyl)-4-imidazolecarboxamide + L-Glutamine <=> D-erythro-1-(Imidazol-4-yl)glycerol 3-phosphate + 1-(5'-Phosphoribosyl)-5-amino-4-imidazolecarboxamide + L-Glutamate (R04558, EC 4.3.2.10). Catalysed by imidazole glycerol-phosphate synthase subunit HisF: hisF (JHS3_28900); imidazole glycerol-phosphate synthase subunit HisH: hisH (JHS3_28880).
Step 6: D-erythro-1-(Imidazol-4-yl)glycerol 3-phosphate => 3-(Imidazol-4-yl)-2-oxopropyl phosphate. D-erythro-1-(Imidazol-4-yl)glycerol 3-phosphate <=> 3-(Imidazol-4-yl)-2-oxopropyl phosphate + H2O (R03457, EC 4.2.1.19). Catalysed by imidazoleglycerol-phosphate dehydratase: JHS3_28870.
Step 7: 3-(Imidazol-4-yl)-2-oxopropyl phosphate => L-Histidinol phosphate. L-Histidinol phosphate + 2-Oxoglutarate <=> 3-(Imidazol-4-yl)-2-oxopropyl phosphate + L-Glutamate (R03243, EC 2.6.1.9). Catalysed by histidinol-phosphate aminotransferase: hisC2 (JHS3_06720), hisC1 (JHS3_17560).
Step 8: L-Histidinol phosphate => L-Histidinol. L-Histidinol phosphate + H2O <=> L-Histidinol + Orthophosphate (R03013, EC 3.1.3.15). Catalysed by histidinol-phosphatase: JHS3_13750.
Step 9: L-Histidinol => L-Histidinal. L-Histidinol + NAD+ <=> L-Histidinal + NADH + H+ (R03012, EC 1.1.1.23). Catalysed by histidinol dehydrogenase: hisD (JHS3_29100).
Step 10: L-Histidinal => L-Histidine. L-Histidinal + H2O + NAD+ <=> L-Histidine + NADH + H+ (R01163, EC 1.1.1.23). Catalysed by histidinol dehydrogenase: hisD.

Reaction sequence 4
Step 1: Phosphoenolpyruvate + D-Erythrose 4-phosphate => 2-Dehydro-3-deoxy-D-arabino-heptonate 7-phosphate. Phosphoenolpyruvate + D-Erythrose 4-phosphate + H2O <=> 2-Dehydro-3-deoxy-D-arabino-heptonate 7-phosphate + Orthophosphate (R01826, EC 2.5.1.54). Catalysed by 3-deoxy-7-phosphoheptulonate synthase: aroG (JHS3_26740); 3-deoxy-7-phosphoheptulonate synthase: aroF (JHS3_10820).
Step 2: 2-Dehydro-3-deoxy-D-arabino-heptonate 7-phosphate => 3-Dehydroquinate. 2-Dehydro-3-deoxy-D-arabino-heptonate 7-phosphate <=> 3-Dehydroquinate + Orthophosphate (R03083, EC 4.2.3.4). Catalysed by 3-dehydroquinate synthase: aroB (JHS3_22240).
Step 3: 3-Dehydroquinate => 3-Dehydroshikimate. 3-Dehydroquinate <=> 3-Dehydroshikimate + H2O (R03084, EC 4.2.1.10). Catalysed by 3-dehydroquinate dehydratase II: aroQ1 (JHS3_04880).
Step 4: 3-Dehydroshikimate => Shikimate. Shikimate + NADP+ <=> 3-Dehydroshikimate + NADPH + H+ (R02413, EC 1.1.1.25). Catalysed by shikimate dehydrogenase: aroE (JHS3_30210).
Step 5: Shikimate => Shikimate 3-phosphate. ATP + Shikimate <=> ADP + Shikimate 3-phosphate (R02412, EC 2.7.1.71). Catalysed by shikimate kinase: aroK (JHS3_22250).
Step 6: Shikimate 3-phosphate => 5-O-(1-Carboxyvinyl)-3-phosphoshikimate. Phosphoenolpyruvate + Shikimate 3-phosphate <=> Orthophosphate + 5-O-(1-Carboxyvinyl)-3-phosphoshikimate (R03460, EC 2.5.1.19). Catalysed by 3-phosphoshikimate 1-carboxyvinyltransferase: JHS3_17160.
Step 7: 5-O-(1-Carboxyvinyl)-3-phosphoshikimate => Chorismate. 5-O-(1-Carboxyvinyl)-3-phosphoshikimate <=> Chorismate + Orthophosphate (R01714, EC 4.2.3.5). Catalysed by chorismate synthase: aroC (JHS3_03100).

Reaction sequence 5
Step 1: Chorismate => Anthranilate. Chorismate + Ammonia <=> Anthranilate + Pyruvate + H2O (R00985, EC 4.1.3.27). Catalysed by anthranilate synthase component I: trpE_1 (JHS3_12060); anthranilate synthase component II: pabA (JHS3_12070). Alternatively: Chorismate + L-Glutamine <=> Anthranilate + Pyruvate + L-Glutamate (R00986, EC 4.1.3.27). Catalysed by anthranilate synthase component I: trpE_1; anthranilate synthase component II: pabA.
Step 2: Anthranilate => N-(5-Phospho-D-ribosyl)anthranilate. N-(5-Phospho-D-ribosyl)anthranilate + Diphosphate <=> Anthranilate + 5-Phospho-alpha-D-ribose 1-diphosphate (R01073, EC 2.4.2.18). Catalysed by anthranilate phosphoribosyltransferase: trpD (JHS3_12090).
Step 3: N-(5-Phospho-D-ribosyl)anthranilate <=> 1-(2-Carboxyphenylamino)-1-deoxy-D-ribulose 5-phosphate (R03509, EC 5.3.1.24). Catalysed by phosphoribosylanthranilate isomerase: trpF (JHS3_11730).
Step 4: 1-(2-Carboxyphenylamino)-1-deoxy-D-ribulose 5-phosphate => Indoleglycerol phosphate. 1-(2-Carboxyphenylamino)-1-deoxy-D-ribulose 5-phosphate <=> Indoleglycerol phosphate + CO2 + H2O (R03508, EC 4.1.1.48). Catalysed by indole-3-glycerol phosphate synthase: trpC (JHS3_12100).
Step 5: Indoleglycerol phosphate => L-Tryptophan. L-Serine + Indoleglycerol phosphate <=> L-Tryptophan + D-Glyceraldehyde 3-phosphate + H2O (R02722, EC 4.2.1.20). Catalysed by tryptophan synthase alpha chain: trpA (JHS3_11710); tryptophan synthase beta chain: trpB (JHS3_11720).

Reaction sequence 6
Step 1: Glycerone phosphate <=> D-Glyceraldehyde 3-phosphate. D-Glyceraldehyde 3-phosphate <=> Glycerone phosphate (R01015, EC 5.3.1.1). Catalysed by triosephosphate isomerase (TIM): tpiA_1 (JHS3_02730), tpiA_2 (JHS3_28200).
Step 2: D-Glyceraldehyde 3-phosphate <=> 3-Phospho-D-glyceroyl phosphate. D-Glyceraldehyde 3-phosphate + Orthophosphate + NAD+ <=> 3-Phospho-D-glyceroyl phosphate + NADH + H+ (R01061, EC 1.2.1.12). Catalysed by glyceraldehyde 3-phosphate dehydrogenase (phosphorylating): gapA (JHS3_03860).
Step 3: 3-Phospho-D-glyceroyl phosphate <=> 3-Phospho-D-glycerate. ATP + 3-Phospho-D-glycerate <=> ADP + 3-Phospho-D-glyceroyl phosphate (R01512, EC 2.7.2.3). Catalysed by phosphoglycerate kinase: pgk_1 (JHS3_05880), pgk_2 (JHS3_30830).
Step 4: 3-Phospho-D-glycerate <=> 2-Phospho-D-glycerate. 2-Phospho-D-glycerate <=> 3-Phospho-D-glycerate (R01518, EC 5.4.2.11, 5.4.2.12). Catalysed by 2,3-bisphosphoglycerate-dependent phosphoglycerate mutase: gpmA (JHS3_21270); 2,3-bisphosphoglycerate-independent phosphoglycerate mutase: gpmI (JHS3_19390).
Step 5: 2-Phospho-D-glycerate <=> Phosphoenolpyruvate. 2-Phospho-D-glycerate <=> Phosphoenolpyruvate + H2O (R00658, EC 4.2.1.11). Catalysed by enolase 1/2/3: eno (JHS3_09660).
Step 6: Phosphoenolpyruvate => Pyruvate. ATP + Pyruvate <=> ADP + Phosphoenolpyruvate (R00200, EC 2.7.1.40). Catalysed by pyruvate kinase: pyk_1 (JHS3_13360), pykA (JHS3_24360), pyk_2 (JHS3_30390).

Reaction sequence 7
Step 1: L-Aspartate => 4-Phospho-L-aspartate. Reaction R00480 (lysC), as in step 1 of reaction sequence 2.
Step 2: 4-Phospho-L-aspartate => L-Aspartate 4-semialdehyde. Reaction R02291 (asd), as in step 2 of reaction sequence 2.
Step 3: L-Aspartate 4-semialdehyde => L-Homoserine. L-Homoserine + NAD+ <=> L-Aspartate 4-semialdehyde + NADH + H+ (R01773, EC 1.1.1.3). Catalysed by homoserine dehydrogenase: JHS3_18040. Alternatively: L-Homoserine + NADP+ <=> L-Aspartate 4-semialdehyde + NADPH + H+ (R01775, EC 1.1.1.3). Catalysed by homoserine dehydrogenase: JHS3_18040.
Step 4: L-Homoserine => O-Phospho-L-homoserine. ATP + L-Homoserine <=> ADP + O-Phospho-L-homoserine (R01771, EC 2.7.1.39). Catalysed by homoserine kinase type II: thrB (JHS3_24730).
Step 5: O-Phospho-L-homoserine => L-Threonine. O-Phospho-L-homoserine + H2O <=> L-Threonine + Orthophosphate (R01466, EC 4.2.3.1). Catalysed by threonine synthase: thrC (JHS3_18050).

Reaction sequence 8
Step 1: D-Fructose 6-phosphate + D-Glyceraldehyde 3-phosphate <=> D-Erythrose 4-phosphate + D-Xylulose 5-phosphate (R01067, EC 2.2.1.1). Catalysed by transketolase: tktA (JHS3_21250).
Step 2: D-Erythrose 4-phosphate + D-Fructose 6-phosphate <=> Sedoheptulose 7-phosphate + D-Glyceraldehyde 3-phosphate. Sedoheptulose 7-phosphate + D-Glyceraldehyde 3-phosphate <=> D-Erythrose 4-phosphate + D-Fructose 6-phosphate (R08575, EC 2.2.1.2). Catalysed by transaldolase: JHS3_30080.
Step 3: Sedoheptulose 7-phosphate + D-Glyceraldehyde 3-phosphate <=> D-Ribose 5-phosphate + D-Xylulose 5-phosphate (R01641, EC 2.2.1.1). Catalysed by transketolase: tktA.
Step 4: D-Xylulose 5-phosphate <=> D-Ribulose 5-phosphate. D-Ribulose 5-phosphate <=> D-Xylulose 5-phosphate (R01529, EC 5.1.3.1). Catalysed by ribulose-phosphate 3-epimerase: rpe (JHS3_10540).
Step 5: D-Ribulose 5-phosphate <=> D-Ribose 5-phosphate. D-Ribose 5-phosphate <=> D-Ribulose 5-phosphate (R01056, EC 5.3.1.6). Catalysed by ribose 5-phosphate isomerase A: rpiA (JHS3_31670).

Reaction sequence 9
Step 1: Oxaloacetate + Acetyl-CoA => Citrate. Citrate + CoA <=> Acetyl-CoA + H2O + Oxaloacetate (R00351, EC 2.3.3.1, 2.3.3.5). Catalysed by citrate synthase: gltA (JHS3_07980); 2-methylcitrate synthase: prpC_1 (JHS3_07890).
Step 2: Citrate => Isocitrate. Citrate <=> cis-Aconitate + H2O (R01325, EC 4.2.1.3). Catalysed by aconitate hydratase 2 / 2-methylisocitrate dehydratase: acnB (JHS3_09850); aconitate hydratase A / 2-methylisocitrate dehydratase: rpfA (JHS3_09820). Then: Isocitrate <=> cis-Aconitate + H2O (R01900, EC 4.2.1.3). Catalysed by aconitate hydratase 2 / 2-methylisocitrate dehydratase: acnB; aconitate hydratase A / 2-methylisocitrate dehydratase: rpfA. Alternatively: Citrate <=> Isocitrate (R01324, EC 4.2.1.3). Catalysed by aconitate hydratase 2 / 2-methylisocitrate dehydratase: acnB; aconitate hydratase A / 2-methylisocitrate dehydratase: rpfA.
Step 3: Isocitrate => 2-Oxoglutarate. Isocitrate + NADP+ <=> Oxalosuccinate + NADPH + H+ (R01899, EC 1.1.1.42). Catalysed by isocitrate dehydrogenase: icd (JHS3_00500). Then: Oxalosuccinate <=> 2-Oxoglutarate + CO2 (R00268, EC 1.1.1.42). Catalysed by isocitrate dehydrogenase: icd. Alternatively: Isocitrate + NADP+ <=> 2-Oxoglutarate + CO2 + NADPH + H+ (R00267, EC 1.1.1.42). Catalysed by isocitrate dehydrogenase: icd.

Reaction sequence 10
Step 1: L-Glutamate => L-Glutamyl 5-phosphate. ATP + L-Glutamate <=> ADP + L-Glutamyl 5-phosphate (R00239, EC 2.7.2.11). Catalysed by glutamate 5-kinase: proB (JHS3_25840).
Step 2: L-Glutamyl 5-phosphate => L-Glutamate 5-semialdehyde. L-Glutamate 5-semialdehyde + Orthophosphate + NADP+ <=> L-Glutamyl 5-phosphate + NADPH + H+ (R03313, EC 1.2.1.41). Catalysed by glutamate-5-semialdehyde dehydrogenase: proA (JHS3_24480).
Step 3: L-Glutamate 5-semialdehyde => (S)-1-Pyrroline-5-carboxylate. L-Glutamate 5-semialdehyde <=> (S)-1-Pyrroline-5-carboxylate + H2O (R03314). Non-enzymatic.
Step 4: (S)-1-Pyrroline-5-carboxylate => L-Proline. L-Proline + NADP+ <=> (S)-1-Pyrroline-5-carboxylate + NADPH + H+ (R01251, EC 1.5.1.2). Catalysed by pyrroline-5-carboxylate reductase: proC (JHS3_19310).

Reaction sequence 11
Step 1: Carbamoyl phosphate + L-Ornithine => L-Citrulline. Carbamoyl phosphate + L-Ornithine <=> Orthophosphate + L-Citrulline (R01398, EC 2.1.3.3). Catalysed by ornithine carbamoyltransferase: argF (JHS3_14690).
Step 2: L-Citrulline + L-Aspartate => N-(L-Arginino)succinate. ATP + L-Citrulline + L-Aspartate <=> AMP + Diphosphate + N-(L-Arginino)succinate (R01954, EC 6.3.4.5). Catalysed by argininosuccinate synthase: argG (JHS3_14710).
Step 3: N-(L-Arginino)succinate => L-Arginine + Fumarate. N-(L-Arginino)succinate <=> Fumarate + L-Arginine (R01086, EC 4.3.2.1). Catalysed by argininosuccinate lyase: argH (JHS3_27450).

Reaction sequence 12
Step 1: L-Serine => O-Acetyl-L-serine. L-Serine + Acetyl-CoA <=> O-Acetyl-L-serine + CoA (R00586, EC 2.3.1.30). Catalysed by serine O-acetyltransferase: cysE (JHS3_01280).
Step 2: O-Acetyl-L-serine + Hydrogen sulfide => L-Cysteine. O-Acetyl-L-serine + Hydrogen sulfide <=> L-Cysteine + Acetate (R00897, EC 2.5.1.47). Catalysed by cysteine synthase: cysK (JHS3_26460).

Reaction sequence 13 (genes listed for only part of it)
Step 1: L-Aspartate => 4-Phospho-L-aspartate. Reaction R00480 (lysC), as in step 1 of reaction sequence 2.
Step 2: 4-Phospho-L-aspartate => L-Aspartate 4-semialdehyde. Reaction R02291 (asd), as in step 2 of reaction sequence 2.
Step 3: L-Aspartate 4-semialdehyde => L-Homoserine. Reaction R01773 (JHS3_18040), as in step 3 of reaction sequence 7. Alternatively: Reaction R01775 (JHS3_18040), as in step 3 of reaction sequence 7.
Step 4: L-Homoserine => O-Succinyl-L-homoserine. Succinyl-CoA + L-Homoserine <=> CoA + O-Succinyl-L-homoserine (R01777, EC 2.3.1.46). Catalysed by homoserine O-acetyltransferase/O-succinyltransferase: metX (JHS3_26400).
Step 5: O-Succinyl-L-homoserine => L-Cystathionine. Reaction R03260. No gene is listed for this step.
Step 6: From the product of step 3: L-Homoserine => O-Phospho-L-homoserine. Reaction R01771 (thrB), as in step 4 of reaction sequence 7.
Step 7: O-Phospho-L-homoserine => L-Cystathionine. Reaction R13363. No gene is listed for this step.
Step 8: L-Cystathionine => L-Homocysteine. L-Cystathionine + H2O <=> L-Homocysteine + Ammonia + Pyruvate (R01286, EC 4.4.1.13). Catalysed by cysteine-S-conjugate beta-lyase: JHS3_27110.
Step 9: L-Homocysteine => L-Methionine. 5-Methyltetrahydrofolate + L-Homocysteine <=> Tetrahydrofolate + L-Methionine (R00946, EC 2.1.1.13). Catalysed by 5-methyltetrahydrofolate--homocysteine methyltransferase: metH (JHS3_27670). Alternatively: 5-Methyltetrahydropteroyltri-L-glutamate + L-Homocysteine <=> Tetrahydropteroyltri-L-glutamate + L-Methionine (R04405, EC 2.1.1.14). Catalysed by 5-methyltetrahydropteroyltriglutamate--homocysteine methyltransferase: metE (JHS3_20390).

Reaction sequence 14 (genes listed for only part of it)
Step 1: L-Glutamate => N-Acetyl-L-glutamate. Acetyl-CoA + L-Glutamate <=> CoA + N-Acetyl-L-glutamate (R00259, EC 2.3.1.1). Catalysed by glutamate N-acetyltransferase / amino-acid N-acetyltransferase: argJ (JHS3_01320); amino-acid N-acetyltransferase: argA (JHS3_21070).
Step 2: N-Acetyl-L-glutamate => N-Acetyl-L-glutamate 5-phosphate. ATP + N-Acetyl-L-glutamate <=> ADP + N-Acetyl-L-glutamate 5-phosphate (R02649, EC 2.7.2.8). Catalysed by acetylglutamate kinase: argB (JHS3_21710).
Step 3: N-Acetyl-L-glutamate 5-phosphate => N-Acetyl-L-glutamate 5-semialdehyde. N-Acetyl-L-glutamate 5-semialdehyde + Orthophosphate + NADP+ <=> N-Acetyl-L-glutamate 5-phosphate + NADPH + H+ (R03443, EC 1.2.1.38). Catalysed by N-acetyl-gamma-glutamyl-phosphate reductase: argC (JHS3_18900).
Step 4: N-Acetyl-L-glutamate 5-semialdehyde => N-Acetylornithine. Reaction R02283. No gene is listed for this step.
Step 5: N-Acetylornithine => L-Ornithine. N-Acetylornithine + L-Glutamate <=> L-Ornithine + N-Acetyl-L-glutamate (R02282, EC 2.3.1.35). Catalysed by glutamate N-acetyltransferase / amino-acid N-acetyltransferase: argJ.

Reaction sequence 15
Step 1: Chorismate <=> Prephenate (R01715, EC 5.4.99.5). Catalysed by chorismate mutase / prephenate dehydratase: pheA (JHS3_06700).
Step 2: Prephenate => 3-(4-Hydroxyphenyl)pyruvate. Prephenate + NAD+ <=> 3-(4-Hydroxyphenyl)pyruvate + CO2 + NADH + H+ (R01728, EC 1.3.1.12). Catalysed by prephenate dehydrogenase: JHS3_10800.
Step 3: 3-(4-Hydroxyphenyl)pyruvate => L-Tyrosine. L-Tyrosine + 2-Oxoglutarate <=> 3-(4-Hydroxyphenyl)pyruvate + L-Glutamate (R00734, EC 2.6.1.9). Catalysed by histidinol-phosphate aminotransferase: hisC2, hisC1.

Reaction sequence 16 (genes listed for only part of it)
Step 1: Pyruvate => (R)-2-Methylmalate. Reaction R07399. No gene is listed for this step.
Step 2: (R)-2-Methylmalate => 2-Methylmaleate. (R)-2-Methylmalate <=> 2-Methylmaleate + H2O (R03896, EC 4.2.1.35). Catalysed by 3-isopropylmalate/(R)-2-methylmalate dehydratase large subunit: leuC (JHS3_08180); 3-isopropylmalate/(R)-2-methylmalate dehydratase small subunit: leuD (JHS3_08190).
Step 3: 2-Methylmaleate => D-erythro-3-Methylmalate. 2-Methylmaleate + H2O <=> D-erythro-3-Methylmalate (R03898, EC 4.2.1.35). Catalysed by 3-isopropylmalate/(R)-2-methylmalate dehydratase large subunit: leuC; 3-isopropylmalate/(R)-2-methylmalate dehydratase small subunit: leuD.
Step 4: D-erythro-3-Methylmalate => 2-Oxobutanoate. 2-Oxobutanoate + CO2 + NADH + H+ <=> D-erythro-3-Methylmalate + NAD+ (R00994, EC 1.1.1.85). Catalysed by 3-isopropylmalate dehydrogenase: leuB (JHS3_08220).

Reaction sequence 17 (genes listed for only part of it)
Step 1: 3-Phospho-D-glycerate <=> 3-Phosphonooxypyruvate. Reaction R01513. No gene is listed for this step.
Step 2: 3-Phosphonooxypyruvate <=> O-Phospho-L-serine. O-Phospho-L-serine + 2-Oxoglutarate <=> 3-Phosphonooxypyruvate + L-Glutamate (R04173, EC 2.6.1.52). Catalysed by phosphoserine aminotransferase: serC (JHS3_06680).
Step 3: O-Phospho-L-serine => L-Serine. O-Phospho-L-serine + H2O <=> L-Serine + Orthophosphate (R00582, EC 3.1.3.3). Catalysed by phosphoserine phosphatase: serB (JHS3_10240).

Reaction sequence 18 (genes listed for only part of it)
Step 1: D-Ribulose 5-phosphate + Formaldehyde <=> D-arabino-Hex-3-ulose 6-phosphate. Reaction R05338. No gene is listed for this step.
Step 2: D-arabino-Hex-3-ulose 6-phosphate <=> D-Fructose 6-phosphate. Reaction R05339. No gene is listed for this step.
Step 3: D-Fructose 6-phosphate <=> D-Fructose 1,6-bisphosphate. ATP + D-Fructose 6-phosphate <=> ADP + D-Fructose 1,6-bisphosphate (R00756, EC 2.7.1.11). Catalysed by ATP-dependent phosphofructokinase / diphosphate-dependent phosphofructokinase: pfp (JHS3_00690).
Step 4: D-Fructose 1,6-bisphosphate <=> D-Glyceraldehyde 3-phosphate. D-Fructose 1,6-bisphosphate <=> Glycerone phosphate + D-Glyceraldehyde 3-phosphate (R01068, EC 4.1.2.13). Catalysed by fructose-bisphosphate aldolase, class II: fba (JHS3_30860).

Further reactions
L-Threonine => 2-Oxobutanoate. L-Threonine <=> 2-Oxobutanoate + Ammonia (R00996, EC 4.3.1.19). Catalysed by threonine dehydratase: ilvA (JHS3_27640).
L-Methionine => S-Adenosyl-L-methionine. Orthophosphate + Diphosphate + S-Adenosyl-L-methionine <=> ATP + L-Methionine + H2O (R00177, EC 2.5.1.6). Catalysed by S-adenosylmethionine synthetase: metK (JHS3_23090).
S-Adenosyl-L-homocysteine => S-Ribosyl-L-homocysteine. S-Adenosyl-L-homocysteine + H2O <=> S-Ribosyl-L-homocysteine + Adenine (R00194, EC 3.2.2.9). Catalysed by adenosylhomocysteine nucleosidase: mtnN-1 (JHS3_25690).
Prephenate => Phenylpyruvate. Prephenate <=> Phenylpyruvate + H2O + CO2 (R01373, EC 4.2.1.51). Catalysed by chorismate mutase / prephenate dehydratase: pheA.
Phenylpyruvate => L-Phenylalanine. L-Phenylalanine + 2-Oxoglutarate <=> Phenylpyruvate + L-Glutamate (R00694, EC 2.6.1.9). Catalysed by histidinol-phosphate aminotransferase: hisC2, hisC1.
L-Arogenate => L-Phenylalanine. L-Arogenate <=> L-Phenylalanine + H2O + CO2 (R00691, EC 4.2.1.51). Catalysed by chorismate mutase / prephenate dehydratase: pheA.
D-Ribose 5-phosphate => 5-Phospho-alpha-D-ribose 1-diphosphate. ATP + D-Ribose 5-phosphate <=> AMP + 5-Phospho-alpha-D-ribose 1-diphosphate (R01049, EC 2.7.6.1). Catalysed by ribose-phosphate pyrophosphokinase: prs (JHS3_28580).
3-Methyl-2-oxobutanoic acid => alpha-Isopropylmalate. alpha-Isopropylmalate + CoA <=> Acetyl-CoA + 3-Methyl-2-oxobutanoic acid + H2O (R01213, EC 2.3.3.13). Catalysed by 2-isopropylmalate synthase: leuA_1 (JHS3_04550), leuA_2 (JHS3_22200).
alpha-Isopropylmalate => (2R,3S)-3-Isopropylmalate. (2R,3S)-3-Isopropylmalate <=> alpha-Isopropylmalate (R10170, EC 4.2.1.33). Catalysed by 3-isopropylmalate/(R)-2-methylmalate dehydratase large subunit: leuC; 3-isopropylmalate/(R)-2-methylmalate dehydratase small subunit: leuD.
(2R,3S)-3-Isopropylmalate => 4-Methyl-2-oxopentanoate. (2R,3S)-3-Isopropylmalate + NAD+ <=> 4-Methyl-2-oxopentanoate + CO2 + NADH + H+ (R10052, EC 1.1.1.85). Catalysed by 3-isopropylmalate dehydrogenase: leuB.
L-Glutamate => L-Glutamine. ATP + L-Glutamate + Ammonia <=> ADP + Orthophosphate + L-Glutamine (R00253, EC 6.3.1.2). Catalysed by glutamine synthetase: JHS3_24160, glnA (JHS3_30190).
L-Glutamine => L-Glutamate. 2 L-Glutamate + NADP+ <=> L-Glutamine + 2-Oxoglutarate + NADPH + H+ (R00114, EC 1.4.1.13). Catalysed by glutamate synthase (NADPH) large chain: gltB_1 (JHS3_31530), gltB_2 (JHS3_31550); glutamate synthase (NADPH) small chain: gltD_1 (JHS3_31540), gltD_2 (JHS3_31560).
L-Threonine <=> Glycine. L-Threonine <=> Glycine + Acetaldehyde (R00751, EC 4.1.2.48). Catalysed by threonine aldolase: ltaE (JHS3_03700).
Glycine <=> L-Serine. 5,10-Methylenetetrahydrofolate + Glycine + H2O <=> Tetrahydrofolate + L-Serine (R00945, EC 2.1.2.1). Catalysed by glycine hydroxymethyltransferase: glyA (JHS3_07730).
L-Serine => Pyruvate. L-Serine <=> Pyruvate + Ammonia (R00220, EC 4.3.1.17, 4.3.1.19). Catalysed by L-serine dehydratase: sdaA (JHS3_18490); threonine dehydratase: ilvA.
2-Oxoglutarate <=> L-Glutamate. L-Alanine + 2-Oxoglutarate <=> Pyruvate + L-Glutamate (R00258, EC 2.6.1.2). Catalysed by alanine-synthesizing transaminase: JHS3_18020.
(S)-1-Pyrroline-5-carboxylate => L-Proline. L-Proline + NAD+ <=> (S)-1-Pyrroline-5-carboxylate + NADH + H+ (R01248, EC 1.5.1.2). Catalysed by pyrroline-5-carboxylate reductase: proC.
O-Phospho-L-serine => L-Cysteine. O-Phospho-L-serine + Hydrogen sulfide <=> L-Cysteine + Orthophosphate (R07274, EC 2.5.1.47). Catalysed by cysteine synthase: cysK.
O-Acetyl-L-serine => S-Sulfo-L-cysteine. O-Acetyl-L-serine + Thiosulfate <=> S-Sulfo-L-cysteine + Acetate (R03132, EC 2.5.1.144). Catalysed by S-sulfo-L-cysteine synthase (O-acetyl-L-serine-dependent): cysM (JHS3_09390).
L-Histidinol => L-Histidine. L-Histidinol + 2 NAD+ + H2O <=> L-Histidine + 2 NADH + 2 H+ (R01158, EC 1.1.1.23). Catalysed by histidinol dehydrogenase: hisD.
L-Leucine <=> 4-Methyl-2-oxopentanoate. L-Leucine + 2-Oxoglutarate <=> 4-Methyl-2-oxopentanoate + L-Glutamate (R01090, EC 2.6.1.42). Catalysed by branched-chain amino acid aminotransferase: ilvE.

Name of this pathway: Biosynthesis of amino acids - Jeongeupia sp. HS-3
KEGG pathway jes01230
Class: Pathway map

This map presents a modular architecture of the biosynthesis pathways of twenty amino acids, which may be viewed as consisting of the core part and its extensions. The core part is the KEGG module for conversion of three-carbon compounds from glyceraldehyde-3P to pyruvate, together with the pathways around serine and glycine. This KEGG module is the most conserved one in the KEGG MODULE database and is found in almost all the completely sequenced genomes. The extensions are the pathways containing the reaction modules RM001, RM033, RM032, and RM002 for biosynthesis of branched-chain amino acids (left) and basic amino acids (bottom), and the pathways for biosynthesis of histidine and aromatic amino acids (top right). It is interesting to note that the so-called essential amino acids that cannot be synthesized in human and other organisms generally appear in these extensions. Furthermore, the bottom extension of basic amino acids appears to be most divergent containing multiple pathways for lysine biosynthesis and multiple gene sets for arginine biosynthesis.

Modules complete in this genome
Valine/isoleucine biosynthesis, pyruvate => valine / 2-oxobutanoate => isoleucine (M00019)
Cysteine biosynthesis, serine => cysteine (M00021)
Shikimate pathway, phosphoenolpyruvate + erythrose-4P => chorismate (M00022)
Tryptophan biosynthesis, chorismate => tryptophan (M00023)
Histidine biosynthesis, PRPP => histidine (M00026)
Citrate cycle, first carbon oxidation, oxaloacetate => 2-oxoglutarate (M00010)
Glycolysis, core module involving three-carbon compounds (M00002)
PRPP biosynthesis, ribose-5P => PRPP (M00005)
Pentose phosphate pathway, non-oxidative phase, fructose-6P => ribose-5P (M00007)
Proline biosynthesis, glutamate => proline (M00015)
Lysine biosynthesis, succinyl-DAP pathway, aspartate => lysine (M00016)
Threonine biosynthesis, aspartate => homoserine => threonine (M00018)
Isoleucine biosynthesis, threonine => 2-oxobutanoate => isoleucine (M00570)
Leucine biosynthesis, 2-oxoisovalerate => 2-oxoisocaproate (M00432)
Arginine biosynthesis, ornithine => arginine (M00844)
